AGORA2 Streptococcus agalactiae FSL S3 586: Pyrimidine synthesis
Organism: Streptococcus agalactiae FSL S3 586
22 reactions and 20 genes.

1. Carbamoyl-Phosphate Synthase (Glutamine-Hydrolysing), EC 6.3.5.5
   2 ATP + L-glutamine + H2O + Bicarbonate => 2 ADP + Carbamoyl phosphate + L-glutamate + 2 H+ + phosphate  (cytosol)
   Genes: 1154776.3.484_1.peg or 1154776.3.485_4.peg or 1154776.3.565_1.peg or 1154776.3.566_4.peg

2. aspartate carbamoyltransferase, EC 2.1.3.2
   L-aspartate + Carbamoyl phosphate => N-Carbamoyl-L-aspartate + H+ + phosphate  (cytosol)
   Genes: 1154776.3.567_5.peg

3. Dihydroorotase, EC 3.5.2.3
   (S)-dihydroorotate + H2O <=> N-Carbamoyl-L-aspartate + H+  (cytosol)
   Genes: 1154776.3.1718_6.peg or 1154776.3.568_6.peg

4. CTP Synthase (Glutamine), EC 6.3.4.2
   ATP + L-glutamine + H2O + UTP => ADP + CTP + L-glutamate + 2 H+ + phosphate  (cytosol)
   Genes: 1154776.3.1921_19.peg

5. Fumarate dependent DHORD, EC 1.3.98.1
   (S)-dihydroorotate + Fumarate => Orotate + Succinate  (cytosol)
   Genes: 1154776.3.1007_9.peg

6. Orotidine-5-phosphate pyrophosphate phosphoribosyltransferase, EC 2.4.2.10
   Orotate + 5-Phospho-alpha-D-ribose 1-diphosphate => Orotidine 5-phosphate + Diphosphate  (cytosol)
   Genes: 1154776.3.569_13.peg

7. Orotidine-5-Phosphate Decarboxylase, EC 4.1.1.23
   H+ + Orotidine 5-phosphate => CO2 + UMP  (cytosol)
   Genes: 1154776.3.570_14.peg

8. Uridine Kinase (ATP:Uridine), EC 2.7.1.213, 2.7.1.48
   ATP + Uridine => ADP + H+ + UMP  (cytosol)
   Genes: SAG0014_RS15175 or udk

9. cytidine kinase (dCTP:Cytidine), EC 2.7.1.48
   Cytidine + dCTP => CMP + dCDP + H+  (cytosol)
   Genes: SAG0014_RS15175

10. cytidine kinase (dUTP:Cytidine), EC 2.7.1.48
   Cytidine + dUTP => CMP + dUDP + H+  (cytosol)
   Genes: SAG0014_RS15175

11. cytidine kinase (dATP:Cytidine), EC 2.7.1.48
   Cytidine + dATP => CMP + dADP + H+  (cytosol)
   Genes: SAG0014_RS15175

12. cytidine kinase (dGTP:Cytidine), EC 2.7.1.48
   Cytidine + dGTP => CMP + dGDP + H+  (cytosol)
   Genes: SAG0014_RS15175

13. cytidine kinase (dTTP:Cytidine), EC 2.7.1.48
   Cytidine + dTTP => CMP + dTDP + H+  (cytosol)
   Genes: SAG0014_RS15175

14. uridine kinase (GTP:Uridine), EC 2.7.1.48
   GTP + Uridine => GDP + H+ + UMP  (cytosol)
   Genes: SAG0014_RS15175 or udk

15. uridine kinase (ITP:Uridine), EC 2.7.1.48
   ITP(3-) + Uridine => H+ + IDP(3-) + UMP  (cytosol)
   Genes: SAG0014_RS15175 or udk

16. uridine kinase (UTP:Uridine), EC 2.7.1.48
   Uridine + UTP => H+ + UDP + UMP  (cytosol)
   Genes: SAG0014_RS15175

17. uridine kinase (dCTP:Uridine), EC 2.7.1.48
   dCTP + Uridine => dCDP + H+ + UMP  (cytosol)
   Genes: SAG0014_RS15175

18. uridine kinase (dUTP:Uridine), EC 2.7.1.48
   dUTP + Uridine => dUDP + H+ + UMP  (cytosol)
   Genes: SAG0014_RS15175

19. uridine kinase (dATP:Uridine), EC 2.7.1.48
   dATP + Uridine => dADP + H+ + UMP  (cytosol)
   Genes: SAG0014_RS15175

20. uridine kinase (dGTP:Uridine), EC 2.7.1.48
   dGTP + Uridine => dGDP + H+ + UMP  (cytosol)
   Genes: SAG0014_RS15175

21. uridine kinase (dTTP:Uridine), EC 2.7.1.48
   dTTP + Uridine => dTDP + H+ + UMP  (cytosol)
   Genes: SAG0014_RS15175

22. yUMP synthetase, EC 4.2.1.70
   alpha-D-Ribose 5-phosphate + uracil <=> H2O + Pseudouridine 5-phosphate  (cytosol)
   Genes: (SAG0014_RS23055 and SAG0014_RS21860) or (unknown gene and (WP_001222207.1 or SAG0014_RS24315) and (SAG0014_RS18670 or SAG0014_RS18380) and SAG0014_RS15855 and unknown genes